A KEGG organism pathway
Organism: Caldicellulosiruptor acetigenus I77R1B (Prokaryotes > Bacteria > other Bacillota > Caldicellulosiruptor)
Genes are placed on KEGG's reference pathway by orthology. The organism may not use every step.

Genes:
* Calkr_1411: ATP synthase F1, alpha subunit [K02111; EC 7.1.2.2, 7.2.2.1]
* Calkr_1409: ATP synthase F1, beta subunit [K02112; EC 7.1.2.2, 7.2.2.1]
* Calkr_1410: ATP synthase F1, gamma subunit [K02115]
* Calkr_1412: ATP synthase F1, delta subunit [K02113]
* Calkr_1408: ATP synthase F1, epsilon subunit [K02114]
* Calkr_1415: ATP synthase F0, A subunit [K02108]
* Calkr_1413: ATP synthase F0, B subunit [K02109]
* Calkr_1414: ATP synthase F0, C subunit [K02110]

Compounds on the reference map, across all species:
H2O; ATP; NAD+; NADH; Oxygen; ADP; Orthophosphate; Diphosphate; Succinate; FMN; H+; Fumarate; Ubiquinol; Ubiquinone; Cytochrome c; Triphosphate

This pathway is Oxidative phosphorylation - Caldicellulosiruptor acetigenus I77R1B.
KEGG pathway cki00190
Class: Metabolism > Energy metabolism

Modules complete in this genome:
* F-type ATPase, prokaryotes and chloroplasts (M00157)
